One subsystem of 861.4 (emmamglass/ProbioticsAndWomensHealth), a genome-scale metabolic model of Fusobacterium ulcerans: 12 reactions and 17 genes.
The model file names no subsystems; reactions are grouped by the subsystem or pathway that their identifiers have in BiGG, VMH, KEGG or MetaCyc, so a group may be only a fragment of its pathway.
Gene identifiers with a prefix, such as ful:C4N20_04200, appear to be sequence matches in KEGG and can belong to other species.

1. Fructose-Bisphosphate Aldolase, Putative, EC 4.1.2.13
   Glycerone-phosphate + Glyceraldehyde3-phosphate ⇌ D-fructose-1,6-bisphosphate  (cytosol)
   Genes: ful:C4N20_04200 or ful:C4N20_05145 or ful:C4N20_00020

2. Fructose-1,6-Bisphosphatase, Putative / D-Fructose-1,6-Bisphosphate 1-Phosphohydrolase, Putative / Fbpase, Putative, EC 3.1.3.11
   H2O + D-fructose-1,6-bisphosphate ⇌ Phosphate + D-fructose-6-phosphate  (cytosol)
   Genes: ful:C4N20_11325 or ful:C4N20_09870

3. D-Arabino-Hex-3-Ulose-6-Phosphate Isomerase, EC 5.3.1.27
   D-arabino-6-Phospho-hex-3-ulose ⇌ D-fructose-6-phosphate  (cytosol)
   Genes: mett:CIT01_06195 or iag:Igag_1421

4. Phosphofructokinase, EC 2.7.1.11
   ATP + D-fructose-6-phosphate ⇌ ADP + H+ + D-fructose-1,6-bisphosphate  (cytosol)
   Genes: ful:C4N20_02745

5. (2S)-Lactyl-2-Diphospho-5'-Guanosine:7,8-Didemethyl-8-Hydroxy-5-Deazariboflavin Lactylphosphotransferase, EC 2.7.8.28
   7,8-didemethyl-8-hydroxy-5-deazariboflavin + lactyl-(2)-diphospho-(5')-guanosine → 10-[(2S,3S,4R)-5-{[(1S)-1-carboxylatoethyl phosphonato]oxy}-2,3,4-trihydroxypentyl]-8-hydroxy- 2,4-dioxo-2H,3H,4H,10H-pyrimido[4,5-b]quinolin-3-ide + H+ + GMP  (cytosol)
   Genes: mja:MJ_1256

6. S-FORMYLGLUTATHIONE-HYDROLASE-RXN, EC 3.1.2.12
   S-Formylglutathione + H2O ⇌ GSH + Formate + H+  (cytosol)
   Genes: hax:BALOs_0357

7. Formate dehydrogenase (NADP+), EC 1.17.1.10, 1.2.1.43
   NADP + Formate → NADPH + CO2  (cytosol)
   Genes: dej:AWY79_10930 or dgi:Desgi_0792

8. rxn07849, EC 1.2.99.5
   Formylmethanofuran + H2O ⇌ Methanofuran + Formate  (cytosol)
   Genes: dfl:DFE_0264

9. carbon-monoxide,water:ferredoxin oxidoreductase, EC 1.2.7.4
   CO2 + 3 H+ + Reducedferredoxin ⇌ CO + H2O + Oxidizedferredoxin  (cytosol)
   Genes: ful:C4N20_08020

10. 5,10-methylenetetrahydromethanopterin:glycine hydroxymethyltransferase, EC 2.1.2.-, 2.1.2.1
   H4MPT + L-Serine ⇌ 5,10-Methylenetetrahydromethanopterin + H2O + Glycine  (cytosol)
   Genes: ful:C4N20_10465

11. Hydrogen:Coenzyme F420 Oxidoreductase, EC 1.12.98.1
   Coenzyme F420 + H+ + H2 ⇌ Reduced coenzyme F420  (cytosol)
   Genes: mel:Metbo_0863

12. (R)-2-phospho-3-sulfolactate phosphohydrolase, EC 3.1.3.71
   (2R)-Phosphosulfolactate + H2O → (2R)-3-Sulfolactate + Phosphate  (cytosol)
   Genes: ful:C4N20_13920

Genes: ful:C4N20_04200, ful:C4N20_05145, ful:C4N20_00020, mja:MJ_1256, hax:BALOs_0357, ful:C4N20_11325, ful:C4N20_09870, ful:C4N20_08020, ful:C4N20_10465, mel:Metbo_0863, mett:CIT01_06195, iag:Igag_1421, dej:AWY79_10930, dgi:Desgi_0792, dfl:DFE_0264, ful:C4N20_13920, ful:C4N20_02745

Subsystem: Methane metabolism